Lipoic acid metabolism in Escherichia coli O127:H6 (strain E2348/69 / EPEC)
Subsystem of Path2Models BMID000000140531, a genome-scale metabolic model of Escherichia coli O127:H6 (strain E2348/69 / EPEC). It holds 6 reactions and 4 genes.
The model assigns no subsystems; reactions are grouped by the KEGG pathway of their KEGG reaction, so a group may be only a fragment of its pathway. Arrows are two-way because the pipeline did not curate directions.

1. R07771 (MNXR60509_i), EC 2.7.7.63
   AMP + a [lipoyl-carrier protein] N6-lipoyl-L-lysine <-> lipoyl-AMP(1-) + apoprotein  (intracellular)
   Genes: E2348C_4684

2. ATP:lipoate adenylyltransferase (MNXR8719_i), EC 2.7.7.63
   H(+) + lipoate + ATP <-> diphosphate(3-) + lipoyl-AMP(1-)  (intracellular)
   Genes: E2348C_4684 or MetaCyc_GJAO_4872_MONOMER

3. lipoyl-[acp]:protein N6-lipoyltransferase (MNXR60508_i), EC 2.3.1.181
   holo-[acyl-carrier protein] + a [lipoyl-carrier protein] N6-lipoyl-L-lysine <-> Lipoyl-[acp] + apoprotein  (intracellular)
   Genes: E2348C_0530

4. octanoyl-[acp]:sulfur sulfurtransferase (MNXR60507_i), EC 2.8.1.8
   2 5'-deoxyadenosine + 2 L-methionine zwitterion + Lipoyl-[acp] <-> 2 S-adenosyl-L-methionine + 2 a sulfur acceptor + octanoyl-[acyl-carrier protein]  (intracellular)
   Genes: E2348C_0528

5. protein N6-(octanoyl)lysine:sulfur sulfurtransferase (MNXR60506_i), EC 2.8.1.8
   2 5'-deoxyadenosine + 2 L-methionine zwitterion + a [lipoyl-carrier protein] N6-lipoyl-L-lysine <-> 2 S-adenosyl-L-methionine + Protein N6-(octanoyl)lysine + 2 a sulfur acceptor  (intracellular)
   Genes: E2348C_0528

6. octanoyl-[acp]:protein N6-octanoyltransferase (MNXR48828_i), EC 2.3.1.181
   apoprotein + octanoyl-[acyl-carrier protein] <-> Protein N6-(octanoyl)lysine + holo-[acyl-carrier protein]  (intracellular)
   Genes: E2348C_0530

Genes: E2348C_0528, E2348C_0530, E2348C_4684, MetaCyc_GJAO_4872_MONOMER